L_lactis_3A (DriesClose/Validation-PaRMMoSaHN): L-homoserine biosynthesis
Organism: an organism or community that the file does not name
4 reactions and 3 genes.

1. ATP:L-aspartate 4-phosphotransferase (rxn00337_c0), EC 2.7.2.4
   ATP + L-Aspartate ⇌ ADP + 4-Phospho-L-aspartate  (cytosol)
   Genes: EABAIN_04025

2. L-Aspartate-4-semialdehyde:NADP+ oxidoreductase (phosphorylating) (rxn01643_c0), EC 1.2.1.11
   Phosphate + NADP + L-Aspartate4-semialdehyde ⇌ H+ + NADPH + 4-Phospho-L-aspartate  (cytosol)
   Genes: EABAIN_08735

3. L-Homoserine:NAD+ oxidoreductase (rxn01301_c0), EC 1.1.1.3
   H+ + NADH + L-Aspartate4-semialdehyde → NAD + L-Homoserine  (cytosol)
   Genes: EABAIN_06180

4. L-Homoserine:NADP+ oxidoreductase (rxn01302_c0), EC 1.1.1.3
   H+ + NADPH + L-Aspartate4-semialdehyde → NADP + L-Homoserine  (cytosol)
   Genes: EABAIN_06180

Genes: EABAIN_04025, EABAIN_06180, EABAIN_08735